Folate metabolism in Enterococcus faecalis V587
Subsystem of AGORA2 Enterococcus faecalis V587, a genome-scale metabolic model of Enterococcus faecalis V587, version 2.01. It holds 22 reactions and 15 genes.

1. 4-amino-4-deoxychorismate synthase (ADCS), EC 2.6.1.85
   chorismate + L-glutamine -> 4-amino-4-deoxychorismate + L-glutamate  (cytosol)

2. 4-aminobenzoate synthase (ADCL), EC 4.1.3.38
   4-amino-4-deoxychorismate -> 4-Aminobenzoate + H+ + Pyruvate  (cytosol)

3. dihydropteroate synthase (DHPS), EC 2.5.1.15
   2-Amino-4-hydroxy-6-hydroxymethyl-7,8-dihydropteridine + 4-Aminobenzoate -> Dihydropteroate + H2O  (cytosol)
   Genes: UCK_RS19305

4. dihydrofolate synthase (DHFS), EC 6.3.2.12
   ATP + Dihydropteroate + L-glutamate -> ADP + 7,8-Dihydrofolate + H+ + phosphate  (cytosol)
   Genes: 1158623.3.2544_11_19.peg

5. dihydrofolate reductase (DHFOR2), EC 1.5.1.3
   7,8-Dihydrofolate + NADP+ <-> Folate + NADPH  (cytosol)
   Genes: UCK_RS11300

6. Dihydrofolate Reductase (DHFR), EC 1.5.1.3
   7,8-Dihydrofolate + H+ + NADPH <-> NADP+ + 5,6,7,8-Tetrahydrofolate  (cytosol)
   Genes: 1158623.3.1272_12.peg or 1158623.3.26_12.peg

7. TetrahydrofolateL-glutamate gamma-ligase (ADP-forming) (FPGS_tm), EC 6.3.2.17
   ATP + L-glutamate + 5,6,7,8-Tetrahydrofolate -> ADP + H+ + phosphate + Tetrahydrofolyl-[Glu](2)  (cytosol)
   Genes: 1158623.3.2544_11_19.peg

8. Formate-Tetrahydrofolate Ligase (FTHFL), EC 6.3.2.17
   ATP + Formate + 5,6,7,8-Tetrahydrofolate -> 10-Formyltetrahydrofolate + ADP + phosphate  (cytosol)
   Genes: UCK_RS12000

9. Folylpolyglutamate Synthetase (10Fthf) (FPGS7), EC 6.3.2.17
   10-Formyltetrahydrofolate + ATP + 4 L-glutamate -> 10-formyltetrahydrofolate-[Glu](5) + ADP + 3 H2O + H+ + phosphate  (cytosol)
   Genes: UCK_RS17720 and UCK_RS17720

10. Methenyltetrahydrofolate Cyclohydrolase (MTHFC), EC 3.5.4.9
   H2O + 5,10-Methenyltetrahydrofolate <-> 10-Formyltetrahydrofolate + H+  (cytosol)
   Genes: UCK_RS12000 or (UCK_RS08110 and UCK_RS08110)

11. dihydropteroate synthase (FOLD3), EC 2.5.1.15
   2-Amino-4-hydroxy-6-hydroxymethyl-7,8-dihydropteridine diphosphate + 4-Aminobenzoate -> Dihydropteroate + Diphosphate  (cytosol)
   Genes: 1158623.3.2857.peg

12. alkaline phosphatase (Dihydroneopterin) (AKP1), EC 3.1.3.1
   7,8-dihydroneopterin 3-triphosphate(4-) + 3 H2O -> Dihydroneopterin + 2 H+ + 3 phosphate  (cytosol)
   Genes: UCK_RS17955

13. dihydroneopterin aldolase (DHNPA), EC 4.1.2.25
   Dihydroneopterin -> 2-Amino-4-hydroxy-6-hydroxymethyl-7,8-dihydropteridine + glycolaldehyde  (cytosol)
   Genes: 1158623.3.2861_7.peg

14. 2-amino-4-hydroxy-6-hydroxymethyldihydropteridine diphosphokinase (HPPK), EC 2.7.6.3
   2-Amino-4-hydroxy-6-hydroxymethyl-7,8-dihydropteridine + ATP -> 2-Amino-4-hydroxy-6-hydroxymethyl-7,8-dihydropteridine diphosphate + AMP + H+  (cytosol)
   Genes: 1158623.3.2860.peg

15. Meso-diaminopimelate D-dehydrogenase (DAPMDH), EC 1.4.1.16
   meso-2,6-Diaminoheptanedioate + H2O + NADP+ <-> H+ + L-2-Amino-6-oxopimelate + NADPH + Ammonium  (cytosol)
   Genes: 1158623.3.1204.peg

16. 5-Formethyltetrahydrofolate Cyclo-Ligase (FTHFCL), EC 6.3.3.2
   5-formyltetrahydrofolate(2-) + ATP -> ADP + 5,10-Methenyltetrahydrofolate + phosphate  (cytosol)
   Genes: UCK_RS17055

17. Methylenetetrahydrofolate Dehydrogenase (NADP) (MTHFD), EC 1.5.1.5
   5,10-Methylenetetrahydrofolate + NADP+ <-> 5,10-Methenyltetrahydrofolate + NADPH  (cytosol)
   Genes: UCK_RS08110 and UCK_RS08110

18. methylenetetrahydrofolate reductase NADPH2 (METFR), EC 1.5.1.20
   5-Methyltetrahydrofolate + NADP+ <-> 2 H+ + 5,10-Methylenetetrahydrofolate + NADPH  (cytosol)

19. GTP 7, 8-8, 9-Dihydrolase (r0120), EC 3.5.4.16
   GTP + H2O -> Formamidopyrimidine nucleoside triphosphate  (cytosol)
   Genes: UCK_RS19315

20. Formamidopyrimidine Nucleoside Triphosphate 7, 8-8, 9-Dihydrolase (r0775), EC 3.5.4.16
   Formamidopyrimidine nucleoside triphosphate + H2O -> 2,5-Diaminopyrimidine nucleoside triphosphate + Formate + H+  (cytosol)
   Genes: UCK_RS19315

21. GTP 7, 8-8, 9-Dihydrolase (r0777), EC 3.5.4.16
   2,5-Diaminopyrimidine nucleoside triphosphate -> 2,5-Diamino-6-(5-triphosphoryl-3,4-trihydroxy-2-oxopentyl)- amino-4-oxopyrimidine  (cytosol)
   Genes: UCK_RS19315

22. 2-Amino-4-Hydroxy-6- (Erythro-1, 2, 3-Trihydroxypropyl) Dihydropteridine Triphosphate 7, 8-8, 9-Dihydrolase (r0708), EC 3.5.4.16
   7,8-dihydroneopterin 3-triphosphate(4-) + H2O -> 2,5-Diamino-6-(5-triphosphoryl-3,4-trihydroxy-2-oxopentyl)- amino-4-oxopyrimidine  (cytosol)
   Genes: UCK_RS19315